AGORA2 Salmonella enterica subsp enterica serovar Enteritidis str 648905 5 18: Folate metabolism
Organism: Salmonella enterica subsp enterica serovar Enteritidis str 648905 5 18
28 reactions and 31 genes.

1. 4-amino-4-deoxychorismate synthase, EC 2.6.1.85
   chorismate + L-glutamine → 4-amino-4-deoxychorismate + L-glutamate  (cytosol)
   Genes: 984228.3.126_22.peg or 984228.3.4331_21.peg
   MetaNetX MNXR30623

2. 4-aminobenzoate synthase, EC 4.1.3.38
   4-amino-4-deoxychorismate → 4-Aminobenzoate + H+ + Pyruvate  (cytosol)
   Genes: 984228.3.1736.peg
   MetaNetX MNXR467

3. dihydropteroate synthase, EC 2.5.1.15
   2-Amino-4-hydroxy-6-hydroxymethyl-7,8-dihydropteridine + 4-Aminobenzoate → Dihydropteroate + H2O  (cytosol)
   Genes: (WP_000764713.1 or SEEE5518_RS43385) or WP_000445198.1
   MetaNetX MNXR1587

4. dihydrofolate synthase, EC 6.3.2.12
   ATP + Dihydropteroate + L-glutamate → ADP + 7,8-Dihydrofolate + H+ + phosphate  (cytosol)
   Genes: 984228.3.693_11_19.peg
   MetaNetX MNXR32670

5. dihydrofolate reductase, EC 1.5.1.3
   7,8-Dihydrofolate + NADP+ ⇌ Folate + NADPH  (cytosol)
   Genes: WP_000624379.1 or SEEE5518_RS26115
   MetaNetX MNXR2269

6. Dihydrofolate Reductase, EC 1.5.1.3
   7,8-Dihydrofolate + H+ + NADPH ⇌ NADP+ + 5,6,7,8-Tetrahydrofolate  (cytosol)
   Genes: 984228.3.449_12.peg
   Rhea 15012; KEGG R00939; MetaNetX MNXR97401

7. 5-Formyltetrahydrofolate:L-glutamate N-formiminotransferase
   5-formyltetrahydrofolate(2-) + L-glutamate ⇌ H+ + N-Formyl-L-glutamate + 5,6,7,8-Tetrahydrofolate  (cytosol)
   Genes: SEEE5518_RS42760 or WP_001285173.1

8. TetrahydrofolateL-glutamate gamma-ligase (ADP-forming), EC 6.3.2.17
   ATP + L-glutamate + 5,6,7,8-Tetrahydrofolate → ADP + H+ + phosphate + Tetrahydrofolyl-[Glu](2)  (cytosol)
   Genes: 984228.3.693_11_19.peg
   MetaNetX MNXR82872

9. Glutamate formiminotransferase (EC 2.1.2.5) @ Glutamate formyltransferase
   5-Formiminotetrahydrofolate + L-glutamate ⇌ N-Formimidoyl-L-glutamate + H+ + 5,6,7,8-Tetrahydrofolate  (cytosol)
   Genes: SEEE5518_RS42760 or WP_001285173.1
   MetaNetX MNXR32839

10. Glycine Cleavage System, EC 2.1.2.10
   Glycine + NAD+ + 5,6,7,8-Tetrahydrofolate → CO2 + 5,10-Methylenetetrahydrofolate + NADH + Ammonium  (cytosol)
   Genes: WP_001266937.1 or WP_000972965.1 or (WP_001028590.1 or SEEE5518_RS26625)
   MetaNetX MNXR83036

11. methylenetetrahydrofolate reductase NADPH2, EC 1.5.1.20
   5-Methyltetrahydrofolate + NADP+ ⇌ 2 H+ + 5,10-Methylenetetrahydrofolate + NADPH  (cytosol)
   Genes: SEEE5518_RS32585 or WP_000007505.1
   MetaNetX MNXR3645

12. Methylenetetrahydrofolate Dehydrogenase (NADP), EC 1.5.1.5
   5,10-Methylenetetrahydrofolate + NADP+ ⇌ 5,10-Methenyltetrahydrofolate + NADPH  (cytosol)
   Genes: SEEE5518_RS41635 and SEEE5518_RS41635
   Rhea 22815; KEGG R01220; MetaNetX MNXR101749

13. aminomethyltransferase
   5-formyltetrahydrofolate(2-) + H+ ⇌ H2O + 5,10-Methenyltetrahydrofolate  (cytosol)
   Genes: WP_001028590.1 or SEEE5518_RS26625
   MetaNetX MNXR2272

14. Methenyltetrahydrofolate Cyclohydrolase, EC 3.5.4.9
   H2O + 5,10-Methenyltetrahydrofolate ⇌ 10-Formyltetrahydrofolate + H+  (cytosol)
   Genes: SEEE5518_RS41635 and SEEE5518_RS41635
   Rhea 23703; KEGG R01655; MetaNetX MNXR101748

15. Folylpolyglutamate Synthetase (10Fthf), EC 6.3.2.17
   10-Formyltetrahydrofolate + ATP + 4 L-glutamate → 10-formyltetrahydrofolate-[Glu](5) + ADP + 3 H2O + H+ + phosphate  (cytosol)
   Genes: SEEE5518_RS27335 and SEEE5518_RS27335
   MetaNetX MNXR81305

16. formyltetrahydrofolate deformylase, EC 3.5.1.10
   10-Formyltetrahydrofolate + H2O → Formate + H+ + 5,6,7,8-Tetrahydrofolate  (cytosol)
   Genes: WP_001191156.1 or SEEE5518_RS39595
   MetaNetX MNXR2317

17. rxn03005
   N2-Formyl-N1-(5-phospho-D-ribosyl)glycinamide + 2 H+ + 5,6,7,8-Tetrahydrofolate ⇌ N1-(5-Phospho-D-ribosyl)glycinamide + H2O + 5,10-Methenyltetrahydrofolate  (cytosol)
   Genes: WP_001028590.1 or SEEE5518_RS26625

18. dihydropteroate synthase, EC 2.5.1.15
   2-Amino-4-hydroxy-6-hydroxymethyl-7,8-dihydropteridine diphosphate + 4-Aminobenzoate → Dihydropteroate + Diphosphate  (cytosol)
   Genes: 984228.3.4157.peg
   MetaNetX MNXR69004

19. Meso-diaminopimelate D-dehydrogenase, EC 1.4.1.16
   meso-2,6-Diaminoheptanedioate + H2O + NADP+ ⇌ H+ + L-2-Amino-6-oxopimelate + NADPH + Ammonium  (cytosol)
   Genes: 984228.3.2484.peg or 984228.3.699.peg
   MetaNetX MNXR93769

20. Dihydroneopterin triphosphate pyrophosphatase, EC 3.6.1.-
   7,8-dihydroneopterin 3-triphosphate(4-) + H2O → Dihydroneopterin monophosphate + H+ + Diphosphate  (cytosol)
   MetaNetX MNXR1717

21. Dihydroneopterin monophosphate dephosphorylase, EC 3.6.1.-
   Dihydroneopterin monophosphate + H2O → Dihydroneopterin + phosphate  (cytosol)
   MetaNetX MNXR1716

22. dihydroneopterin aldolase, EC 4.1.2.25
   Dihydroneopterin → 2-Amino-4-hydroxy-6-hydroxymethyl-7,8-dihydropteridine + glycolaldehyde  (cytosol)
   Genes: 984228.3.2276_7.peg
   MetaNetX MNXR1567

23. 2-amino-4-hydroxy-6-hydroxymethyldihydropteridine diphosphokinase, EC 2.7.6.3
   2-Amino-4-hydroxy-6-hydroxymethyl-7,8-dihydropteridine + ATP → 2-Amino-4-hydroxy-6-hydroxymethyl-7,8-dihydropteridine diphosphate + AMP + H+  (cytosol)
   Genes: 984228.3.342.peg
   MetaNetX MNXR55638

24. 5-Formethyltetrahydrofolate Cyclo-Ligase, EC 6.3.3.2
   5-formyltetrahydrofolate(2-) + ATP → ADP + 5,10-Methenyltetrahydrofolate + phosphate  (cytosol)
   Genes: (SEEE5518_RS35400 or WP_001574944.1) or WP_001263753.1
   Rhea 10491; KEGG R02301; MetaNetX MNXR99668

25. GTP 7, 8-8, 9-Dihydrolase, EC 3.5.4.16
   GTP + H2O → Formamidopyrimidine nucleoside triphosphate  (cytosol)
   Genes: SEEE5518_RS28120
   MetaNetX MNXR2834

26. Formamidopyrimidine Nucleoside Triphosphate 7, 8-8, 9-Dihydrolase, EC 3.5.4.16
   Formamidopyrimidine nucleoside triphosphate + H2O → 2,5-Diaminopyrimidine nucleoside triphosphate + Formate + H+  (cytosol)
   Genes: SEEE5518_RS28120
   MetaNetX MNXR85297

27. GTP 7, 8-8, 9-Dihydrolase, EC 3.5.4.16
   2,5-Diaminopyrimidine nucleoside triphosphate → 2,5-Diamino-6-(5-triphosphoryl-3,4-trihydroxy-2-oxopentyl)- amino-4-oxopyrimidine  (cytosol)
   Genes: SEEE5518_RS28120
   MetaNetX MNXR74388

28. 2-Amino-4-Hydroxy-6- (Erythro-1, 2, 3-Trihydroxypropyl) Dihydropteridine Triphosphate 7, 8-8, 9-Dihydrolase, EC 3.5.4.16
   7,8-dihydroneopterin 3-triphosphate(4-) + H2O → 2,5-Diamino-6-(5-triphosphoryl-3,4-trihydroxy-2-oxopentyl)- amino-4-oxopyrimidine  (cytosol)
   Genes: SEEE5518_RS28120
   MetaNetX MNXR74304

Genes: SEEE5518_RS42760, WP_001285173.1, 984228.3.1736.peg, 984228.3.126_22.peg, 984228.3.4331_21.peg, 984228.3.2484.peg, 984228.3.699.peg, WP_000624379.1, SEEE5518_RS26115, 984228.3.449_12.peg, 984228.3.693_11_19.peg, 984228.3.2276_7.peg, WP_000764713.1, SEEE5518_RS43385, WP_000445198.1, 984228.3.4157.peg, WP_001028590.1, SEEE5518_RS26625, SEEE5518_RS27335, SEEE5518_RS35400, WP_001574944.1, WP_001263753.1, WP_001191156.1, SEEE5518_RS39595, WP_001266937.1, WP_000972965.1, 984228.3.342.peg, SEEE5518_RS32585, WP_000007505.1, SEEE5518_RS41635, SEEE5518_RS28120